A KEGG organism pathway
Organism: Spiroplasma mirum ATCC 29335 (Prokaryotes > Bacteria > Mycoplasmatota > Spiroplasma)
Projected from a reference pathway through KEGG orthologs, so not all of it need apply to this organism.

Reaction sequence 1:
Step 1: Pyruvate + Thiamin diphosphate => 2-(alpha-Hydroxyethyl)thiamine diphosphate. Pyruvate + Thiamin diphosphate <=> 2-(alpha-Hydroxyethyl)thiamine diphosphate + CO2 (R00014, EC 1.2.4.1). Catalysed by pyruvate dehydrogenase E1 component subunit alpha: pdhA (SMM_0325); pyruvate dehydrogenase E1 component subunit beta: pdhB (SMM_0326).
Step 2: 2-(alpha-Hydroxyethyl)thiamine diphosphate + Enzyme N6-(lipoyl)lysine <=> [Dihydrolipoyllysine-residue acetyltransferase] S-acetyldihydrolipoyllysine + Thiamin diphosphate (R03270, EC 1.2.4.1). Catalysed by pyruvate dehydrogenase E1 component subunit alpha: pdhA; pyruvate dehydrogenase E1 component subunit beta: pdhB.
Step 3: [Dihydrolipoyllysine-residue acetyltransferase] S-acetyldihydrolipoyllysine <=> Acetyl-CoA + Enzyme N6-(dihydrolipoyl)lysine. Acetyl-CoA + Enzyme N6-(dihydrolipoyl)lysine <=> CoA + [Dihydrolipoyllysine-residue acetyltransferase] S-acetyldihydrolipoyllysine (R02569, EC 2.3.1.12). Catalysed by pyruvate dehydrogenase E2 component (dihydrolipoyllysine-residue acetyltransferase): aceF (SMM_0327).
* Alternative to steps 1-3: Pyruvate => Acetyl-CoA. Pyruvate + CoA + NAD+ <=> Acetyl-CoA + CO2 + NADH + H+ (R00209, EC 1.2.1.104). Catalysed by pyruvate dehydrogenase E1 component subunit alpha: pdhA; pyruvate dehydrogenase E1 component subunit beta: pdhB; dihydrolipoyl dehydrogenase: lpdA (SMM_0328); pyruvate dehydrogenase E2 component (dihydrolipoyllysine-residue acetyltransferase): aceF.
Step 4: Enzyme N6-(dihydrolipoyl)lysine <=> Enzyme N6-(lipoyl)lysine. Enzyme N6-(dihydrolipoyl)lysine + NAD+ <=> Enzyme N6-(lipoyl)lysine + NADH + H+ (R07618, EC 1.8.1.4). Catalysed by dihydrolipoyl dehydrogenase: lpdA.

Reaction sequence 2:
Step 1: Acetyl-CoA <=> Acetyl phosphate. Acetyl-CoA + Orthophosphate <=> CoA + Acetyl phosphate (R00230, EC 2.3.1.8). Catalysed by phosphate acetyltransferase: SMM_0940.
Step 2: Acetyl phosphate <=> Acetate. ATP + Acetate <=> ADP + Acetyl phosphate (R00315, EC 2.7.2.1). Catalysed by acetate kinase: ackA (SMM_0939).

Further reactions:
* Phosphoenolpyruvate => Pyruvate. ATP + Pyruvate <=> ADP + Phosphoenolpyruvate (R00200, EC 2.7.1.40). Catalysed by pyruvate kinase: SMM_0692.
* Phosphoenolpyruvate => Pyruvate. Nucleoside triphosphate + Pyruvate <=> NDP + Phosphoenolpyruvate (R02320, EC 2.7.1.40). Catalysed by pyruvate kinase: SMM_0692.
* (R)-S-Lactoylglutathione => (R)-Lactate. (R)-S-Lactoylglutathione + H2O <=> Glutathione + (R)-Lactate (R01736, EC 3.1.2.6). Catalysed by hydroxyacylglutathione hydrolase: SMM_1150.

The pathway described above: Pyruvate metabolism - Spiroplasma mirum ATCC 29335
KEGG pathway smir00620
Class: Metabolism > Carbohydrate metabolism

Modules complete in this genome:
* Phosphate acetyltransferase-acetate kinase pathway, acetyl-CoA => acetate (M00579)
* Pyruvate oxidation, pyruvate => acetyl-CoA (M00307)
